AGORA2 Sarcina nov ERR171255: Transport, extracellular
Organism: Sarcina nov ERR171255
121 reactions and 119 genes.

- meso-2,6-Diaminoheptanedioate [extracellular space] + H+ [extracellular space] <-> meso-2,6-Diaminoheptanedioate [cytosol] + H+ [cytosol]. meso-2,6-Diaminoheptanedioate transport via proton symport, reversible, no gene assigned.
- Acetaldehyde [extracellular space] <-> Acetaldehyde [cytosol]. Acetaldehyde Reversible Transport, no gene assigned. MetaNetX MNXR95212.
- N-acetyl-D-glucosamine [extracellular space] + Phosphoenolpyruvate [cytosol] -> N-acetyl-D-glucosamine 6-phosphate(2-) [cytosol] + Pyruvate [cytosol]. N-Acetyl-D-glucosamine transport via PEP:Pyr PTS (EC 2.7.1.69), encoded by (ERR171255.contigs.RAST.CDS.1754 or ERR171255.contigs.RAST.CDS.3) and unknown gene and (ERR171255.contigs.RAST.CDS.1754 or ERR171255.contigs.RAST.CDS.3) and ERR171255.contigs.RAST.CDS.999. MetaNetX MNXR81468.
- Acetate [extracellular space] <-> Acetate [cytosol]. acetate transporter, no gene assigned.
- Adenosylcobalamin [extracellular space] + ATP [cytosol] + H2O [cytosol] -> Adenosylcobalamin [cytosol] + ADP [cytosol] + H+ [cytosol] + phosphate [cytosol]. Adenosylcobalamin transport via ABC system, encoded by (ERR171255.contigs.RAST.CDS.1458 or ERR171255.contigs.RAST.CDS.1981 or ERR171255.contigs.RAST.CDS.745) and (ERR171255.contigs.RAST.CDS.1979 or ERR171255.contigs.RAST.CDS.1460) and (ERR171255.contigs.RAST.CDS.1980 or ERR171255.contigs.RAST.CDS.1459). MetaNetX MNXR79875.
- L-alanyl-L-aspartate [extracellular space] + ATP [cytosol] + H2O [cytosol] -> ADP [cytosol] + L-alanyl-L-aspartate [cytosol] + H+ [cytosol] + phosphate [cytosol]. L-alanyl-L-aspartate transport via ABC system, encoded by ERR171255.contigs.RAST.CDS.398 or ERR171255.contigs.RAST.CDS.396 or ERR171255.contigs.RAST.CDS.397 or (ERR171255.contigs.RAST.CDS.411 or ERR171255.contigs.RAST.CDS.394). MetaNetX MNXR66728.
- L-alanyl-L-glutamine [extracellular space] + ATP [cytosol] + H2O [cytosol] -> ADP [cytosol] + L-alanyl-L-glutamine [cytosol] + H+ [cytosol] + phosphate [cytosol]. L-alanyl-L-glutamine transport via ABC system, encoded by ERR171255.contigs.RAST.CDS.398 or ERR171255.contigs.RAST.CDS.396 or ERR171255.contigs.RAST.CDS.397 or (ERR171255.contigs.RAST.CDS.411 or ERR171255.contigs.RAST.CDS.394). MetaNetX MNXR66733.
- L-alanyl-L-glutamate [extracellular space] + ATP [cytosol] + H2O [cytosol] -> ADP [cytosol] + L-alanyl-L-glutamate [cytosol] + H+ [cytosol] + phosphate [cytosol]. L-alanyl-L-glutamate transport via ABC system, encoded by ERR171255.contigs.RAST.CDS.398 or ERR171255.contigs.RAST.CDS.396 or ERR171255.contigs.RAST.CDS.397 or (ERR171255.contigs.RAST.CDS.411 or ERR171255.contigs.RAST.CDS.394). MetaNetX MNXR27782.
- L-alanylglycine [extracellular space] + ATP [cytosol] + H2O [cytosol] -> ADP [cytosol] + L-alanylglycine [cytosol] + H+ [cytosol] + phosphate [cytosol]. L-alanylglycine transport via ABC system, encoded by ERR171255.contigs.RAST.CDS.398 or ERR171255.contigs.RAST.CDS.396 or ERR171255.contigs.RAST.CDS.397 or (ERR171255.contigs.RAST.CDS.411 or ERR171255.contigs.RAST.CDS.394). MetaNetX MNXR66734.
- L-alanyl-L-histidine [extracellular space] + ATP [cytosol] + H2O [cytosol] -> ADP [cytosol] + L-alanyl-L-histidine [cytosol] + H+ [cytosol] + phosphate [cytosol]. L-alanyl-L-histidine transport via ABC system, encoded by ERR171255.contigs.RAST.CDS.398 or ERR171255.contigs.RAST.CDS.396 or ERR171255.contigs.RAST.CDS.397 or (ERR171255.contigs.RAST.CDS.394 or ERR171255.contigs.RAST.CDS.411). MetaNetX MNXR66735.
- L-alanyl-L-leucine [extracellular space] + ATP [cytosol] + H2O [cytosol] -> ADP [cytosol] + L-alanyl-L-leucine [cytosol] + H+ [cytosol] + phosphate [cytosol]. L-alanyl-L-leucine transport via ABC system, encoded by ERR171255.contigs.RAST.CDS.398 or ERR171255.contigs.RAST.CDS.396 or ERR171255.contigs.RAST.CDS.397 or (ERR171255.contigs.RAST.CDS.411 or ERR171255.contigs.RAST.CDS.394). MetaNetX MNXR66736.
- L-alanyl-L-threonine [extracellular space] + ATP [cytosol] + H2O [cytosol] -> ADP [cytosol] + L-alanyl-L-threonine [cytosol] + H+ [cytosol] + phosphate [cytosol]. L-alanyl-L-threonine transport via ABC system, encoded by ERR171255.contigs.RAST.CDS.398 or ERR171255.contigs.RAST.CDS.396 or ERR171255.contigs.RAST.CDS.397 or (ERR171255.contigs.RAST.CDS.394 or ERR171255.contigs.RAST.CDS.411). MetaNetX MNXR79909.
- L-alanine [extracellular space] + H+ [extracellular space] <-> L-alanine [cytosol] + H+ [cytosol]. L-Alanine Reversible Transport via Proton Symport, encoded by ERR171255.contigs.RAST.CDS.2372. MetaNetX MNXR95704.
- Arbutin [extracellular space] + Phosphoenolpyruvate [cytosol] -> Arbutin 6-phosphate [cytosol] + Pyruvate [cytosol]. arbutin transport via PEP:Pyr PTS, encoded by ERR171255.contigs.RAST.CDS.999 and unknown genes. MetaNetX MNXR27756.
- L-arabinose [extracellular space] + ATP [cytosol] + H2O [cytosol] -> ADP [cytosol] + L-arabinose [cytosol] + H+ [cytosol] + phosphate [cytosol]. L-arabinose transport via ABC system (EC 3.6.3.17), encoded by (ERR171255.contigs.RAST.CDS.1723 and (ERR171255.contigs.RAST.CDS.1722 or ERR171255.contigs.RAST.CDS.2253) and (ERR171255.contigs.RAST.CDS.1964 or ERR171255.contigs.RAST.CDS.1967 or ERR171255.contigs.RAST.CDS.1721 or ERR171255.contigs.RAST.CDS.1760 or ERR171255.contigs.RAST.CDS.2257 or ERR171255.contigs.RAST.CDS.1963 or ERR171255.contigs.RAST.CDS.1498)) or (ERR171255.contigs.RAST.CDS.987 or ERR171255.contigs.RAST.CDS.1724). MetaNetX MNXR774.
- L-arginine [extracellular space] + H+ [extracellular space] -> L-arginine [cytosol] + H+ [cytosol]. L arginine transport in via proton symport, no gene assigned. MetaNetX MNXR786.
- L-arginine [extracellular space] + Ornithine [cytosol] <-> L-arginine [cytosol] + Ornithine [extracellular space]. Y+Lat2 Utilized Transport, encoded by ERR171255.contigs.RAST.CDS.2097 or ERR171255.contigs.RAST.CDS.1264 or ERR171255.contigs.RAST.CDS.2064 or ERR171255.contigs.RAST.CDS.1923. MetaNetX MNXR30738.
- L-aspartate [extracellular space] + H+ [extracellular space] <-> L-aspartate [cytosol] + H+ [cytosol]. L-aspartate reversible transport via proton symport, encoded by ERR171255.contigs.RAST.CDS.1056. MetaNetX MNXR873.
- (R)-3-hydroxybutyrate [extracellular space] <-> (R)-3-hydroxybutyrate [cytosol]. Transport of (R)-3-hydroxybutanoate [extraorganism-cytosol](passive), encoded by ERR171255.contigs.RAST.CDS.776. MetaNetX MNXR29431.
- ATP [cytosol] + Biotin [extracellular space] + H2O [cytosol] -> ADP [cytosol] + Biotin [cytosol] + H+ [cytosol] + phosphate [cytosol]. Biotin transport via ABC system, encoded by ERR171255.contigs.RAST.CDS.2789. MetaNetX MNXR27598.
- 1,5-Diaminopentane [cytosol] + H+ [extracellular space] + L-lysine [extracellular space] <-> 1,5-Diaminopentane [extracellular space] + H+ [cytosol] + L-lysine [cytosol]. Lysine/Cadaverine antiporter, encoded by ERR171255.contigs.RAST.CDS.106. MetaNetX MNXR1040.
- H+ [extracellular space] + L-lysine [extracellular space] <-> H+ [cytosol] + L-lysine [cytosol]. L-lysine reversible transport via proton symport, encoded by ERR171255.contigs.RAST.CDS.1405. MetaNetX MNXR3355.
- calcium(2+) [extracellular space] + H+ [cytosol] -> calcium(2+) [cytosol] + H+ [extracellular space]. Calcium transport via proton antiport, irreversible, encoded by ERR171255.contigs.RAST.CDS.2768 or ERR171255.contigs.RAST.CDS.2957. MetaNetX MNXR1036.
- ATP [cytosol] + Cob(I)alamin [extracellular space] + H2O [cytosol] -> ADP [cytosol] + Cob(I)alamin [cytosol] + H+ [cytosol] + phosphate [cytosol]. Cob(1)alamin transport via ABC system (EC 3.6.3.33), encoded by (ERR171255.contigs.RAST.CDS.1459 or ERR171255.contigs.RAST.CDS.1980) and unknown gene and (ERR171255.contigs.RAST.CDS.1458 or ERR171255.contigs.RAST.CDS.745 or ERR171255.contigs.RAST.CDS.1981) and (ERR171255.contigs.RAST.CDS.1979 or ERR171255.contigs.RAST.CDS.1460). MetaNetX MNXR81871.
- ATP [cytosol] + Cob(II)alamin [extracellular space] + H2O [cytosol] -> ADP [cytosol] + Cob(II)alamin [cytosol] + H+ [cytosol] + phosphate [cytosol]. Cob(II)alamin transport via ABC system, encoded by (ERR171255.contigs.RAST.CDS.1460 or ERR171255.contigs.RAST.CDS.1979) and (ERR171255.contigs.RAST.CDS.1981 or ERR171255.contigs.RAST.CDS.745 or ERR171255.contigs.RAST.CDS.1458) and (ERR171255.contigs.RAST.CDS.1459 or ERR171255.contigs.RAST.CDS.1980). MetaNetX MNXR79901.
- cellobiose [extracellular space] + Phosphoenolpyruvate [cytosol] -> 6-Phospho-beta-D-glucosyl-(1,4)-D-glucose [cytosol] + Pyruvate [cytosol]. cellobiose transport via PEPPyr PTS, encoded by (ERR171255.contigs.RAST.CDS.824 and unknown gene) or ERR171255.contigs.RAST.CDS.258. MetaNetX MNXR66727.
- ATP [cytosol] + L-cysteinylglycine [extracellular space] + H2O [cytosol] -> ADP [cytosol] + L-cysteinylglycine [cytosol] + H+ [cytosol] + phosphate [cytosol]. L-cysteinylglycine transport via ABC system, encoded by ERR171255.contigs.RAST.CDS.398 or ERR171255.contigs.RAST.CDS.396 or ERR171255.contigs.RAST.CDS.397 or (ERR171255.contigs.RAST.CDS.394 or ERR171255.contigs.RAST.CDS.411). MetaNetX MNXR1130.
- CO2 [extracellular space] <-> CO2 [cytosol]. CO2 Transporter via Diffusion, no gene assigned. MetaNetX MNXR96810.
- Co2+ [cytosol] <-> Co2+ [extracellular space]. cobalt transport in/out via permease (no H+), encoded by ERR171255.contigs.RAST.CDS.1943 or ERR171255.contigs.RAST.CDS.271. MetaNetX MNXR82021.
- D-alanine [extracellular space] + H+ [extracellular space] <-> D-alanine [cytosol] + H+ [cytosol]. D-Alanine Transport via Proton Symport, encoded by ERR171255.contigs.RAST.CDS.2372. MetaNetX MNXR97135.
- ATP [cytosol] + 2-deoxy-D-ribose [extracellular space] + H2O [cytosol] -> ADP [cytosol] + 2-deoxy-D-ribose [cytosol] + H+ [cytosol] + phosphate [cytosol]. Deoxyribose transport via ABC system, encoded by ERR171255.contigs.RAST.CDS.2703 and ERR171255.contigs.RAST.CDS.2706 and ERR171255.contigs.RAST.CDS.2705 and ERR171255.contigs.RAST.CDS.2704. MetaNetX MNXR53371.
- H+ [extracellular space] + D-lactate [extracellular space] <-> H+ [cytosol] + D-lactate [cytosol]. D-Lactate Transport via Proton Symport, no gene assigned. MetaNetX MNXR97838.
- Ethanolamine [extracellular space] + H+ [extracellular space] -> Ethanolamine [cytosol] + H+ [cytosol]. Ethanolamine transport in via proton symport, encoded by ERR171255.contigs.RAST.CDS.1638. MetaNetX MNXR1925.
- Ethanol [extracellular space] + H+ [extracellular space] <-> Ethanol [cytosol] + H+ [cytosol]. ethanol reversible transport via proton symport, no gene assigned.
- ATP [cytosol] + Fe2+ [extracellular space] + H2O [cytosol] -> ADP [cytosol] + Fe2+ [cytosol] + H+ [cytosol] + phosphate [cytosol]. iron (II) transport via ABC system, encoded by ERR171255.contigs.RAST.CDS.1684 or ERR171255.contigs.RAST.CDS.1808 or ERR171255.contigs.RAST.CDS.2674. MetaNetX MNXR2211.
- ATP [cytosol] + Fe3+ [extracellular space] + H2O [cytosol] -> ADP [cytosol] + Fe3+ [cytosol] + H+ [cytosol] + phosphate [cytosol]. iron (III) transport via ABC system (EC 3.6.3.30), no gene assigned. MetaNetX MNXR2227.
- ATP [cytosol] + Ferrichrome [extracellular space] + H2O [cytosol] -> ADP [cytosol] + Ferrichrome [cytosol] + H+ [cytosol] + phosphate [cytosol]. Ferrichrome transport via ABC module, encoded by ERR171255.contigs.RAST.CDS.729 and unknown genes. MetaNetX MNXR2233.
- ATP [cytosol] + 2 Citrate [extracellular space] + Fe3+ [extracellular space] + H2O [cytosol] -> ADP [cytosol] + 2 Citrate [cytosol] + Fe3+ [cytosol] + H+ [cytosol] + phosphate [cytosol]. iron (III) dicitrate transport via ABC system, encoded by ERR171255.contigs.RAST.CDS.746 or ERR171255.contigs.RAST.CDS.747. MetaNetX MNXR2236.
- Formate [extracellular space] + H+ [extracellular space] <-> Formate [cytosol] + H+ [cytosol]. formate transport in via proton symport, encoded by ERR171255.contigs.RAST.CDS.2146. MetaNetX MNXR2278.
- D-Fructose [extracellular space] + Phosphoenolpyruvate [cytosol] -> D-Fructose 1-phosphate [cytosol] + Pyruvate [cytosol]. D-fructose transport via PEP:Pyr PTS, encoded by ERR171255.contigs.RAST.CDS.591 and ERR171255.contigs.RAST.CDS.999 and ERR171255.contigs.RAST.CDS.591 and unknown gene and ERR171255.contigs.RAST.CDS.591. MetaNetX MNXR82881.
- Fumarate [extracellular space] + H+ [extracellular space] <-> Fumarate [cytosol] + H+ [cytosol]. fumarate reversible transport via symport, encoded by ERR171255.contigs.RAST.CDS.1538. MetaNetX MNXR2345.
- galactitol [extracellular space] + Phosphoenolpyruvate [cytosol] -> Galactitol 1-phosphate [cytosol] + Pyruvate [cytosol]. Galactitol transport via PEP:Pyr PTS, encoded by ERR171255.contigs.RAST.CDS.1271 and ERR171255.contigs.RAST.CDS.999 and ERR171255.contigs.RAST.CDS.1270 and unknown gene and (ERR171255.contigs.RAST.CDS.1269 or ERR171255.contigs.RAST.CDS.1268). MetaNetX MNXR2532.
- ATP [cytosol] + D-Galactose [extracellular space] + H2O [cytosol] -> ADP [cytosol] + D-Galactose [cytosol] + H+ [cytosol] + phosphate [cytosol]. D-galactose transport via ABC system (EC 3.6.3.17), encoded by ERR171255.contigs.RAST.CDS.1590 and ERR171255.contigs.RAST.CDS.1591 and ERR171255.contigs.RAST.CDS.1589. MetaNetX MNXR50923.
- D-Glucosamine [extracellular space] + Phosphoenolpyruvate [cytosol] -> D-Glucosamine 6-phosphate [cytosol] + Pyruvate [cytosol]. D-glucosamine transport via PEP:Pyr PTS, encoded by unknown gene and ERR171255.contigs.RAST.CDS.999. MetaNetX MNXR2545.
- glycolaldehyde [extracellular space] <-> glycolaldehyde [cytosol]. Glycoaldehydye reversible transport, no gene assigned. MetaNetX MNXR2566.
- ATP [cytosol] + D-glucose [extracellular space] + H2O [cytosol] -> ADP [cytosol] + D-glucose [cytosol] + H+ [cytosol] + phosphate [cytosol]. D-glucose transport via ABC system (EC 3.6.3.17), encoded by ((ERR171255.contigs.RAST.CDS.1721 or ERR171255.contigs.RAST.CDS.1967 or ERR171255.contigs.RAST.CDS.1964 or ERR171255.contigs.RAST.CDS.1963 or ERR171255.contigs.RAST.CDS.2257 or ERR171255.contigs.RAST.CDS.1498 or ERR171255.contigs.RAST.CDS.1760) and (ERR171255.contigs.RAST.CDS.1722 or ERR171255.contigs.RAST.CDS.2253) and ERR171255.contigs.RAST.CDS.1723) or (ERR171255.contigs.RAST.CDS.1724 or ERR171255.contigs.RAST.CDS.987). MetaNetX MNXR93922.
- D-glucose [extracellular space] + Phosphoenolpyruvate [cytosol] -> D-Glucose 6-phosphate [cytosol] + Pyruvate [cytosol]. D-glucose transport via PEP:Pyr PTS, encoded by ((ERR171255.contigs.RAST.CDS.4 or ERR171255.contigs.RAST.CDS.2180) and ERR171255.contigs.RAST.CDS.2180 and ERR171255.contigs.RAST.CDS.2180) or ((ERR171255.contigs.RAST.CDS.2180 or ERR171255.contigs.RAST.CDS.4) and ERR171255.contigs.RAST.CDS.999 and ERR171255.contigs.RAST.CDS.2180 and unknown gene and ERR171255.contigs.RAST.CDS.2180) or (ERR171255.contigs.RAST.CDS.1232 and ERR171255.contigs.RAST.CDS.1232). MetaNetX MNXR93928.
- 4-Aminobutanoate [cytosol] + L-glutamate [extracellular space] <-> 4-Aminobutanoate [extracellular space] + L-glutamate [cytosol]. 4-aminobutyrate/glutamate antiport, encoded by ERR171255.contigs.RAST.CDS.2275 or ERR171255.contigs.RAST.CDS.1548. MetaNetX MNXR31598.
- L-glutamate [extracellular space] + H+ [extracellular space] <-> L-glutamate [cytosol] + H+ [cytosol]. L-glutamate transport via proton symport, reversible, encoded by ERR171255.contigs.RAST.CDS.1056. MetaNetX MNXR31615.
- ATP [cytosol] + Glycyl-L-asparagine [extracellular space] + H2O [cytosol] -> ADP [cytosol] + Glycyl-L-asparagine [cytosol] + H+ [cytosol] + phosphate [cytosol]. Glycyl-L-asparagine transport via ABC system, encoded by ERR171255.contigs.RAST.CDS.398 or ERR171255.contigs.RAST.CDS.396 or ERR171255.contigs.RAST.CDS.397 or (ERR171255.contigs.RAST.CDS.394 or ERR171255.contigs.RAST.CDS.411). MetaNetX MNXR66738.
- ATP [cytosol] + Glycyl-L-aspartate [extracellular space] + H2O [cytosol] -> ADP [cytosol] + Glycyl-L-aspartate [cytosol] + H+ [cytosol] + phosphate [cytosol]. Glycyl-L-aspartate transport via ABC system, encoded by ERR171255.contigs.RAST.CDS.398 or ERR171255.contigs.RAST.CDS.396 or ERR171255.contigs.RAST.CDS.397 or (ERR171255.contigs.RAST.CDS.411 or ERR171255.contigs.RAST.CDS.394). MetaNetX MNXR66732.
- ATP [cytosol] + glycine betaine [extracellular space] + H2O [cytosol] -> ADP [cytosol] + glycine betaine [cytosol] + H+ [cytosol] + phosphate [cytosol]. Glycine betaine transport via ABC system, encoded by ERR171255.contigs.RAST.CDS.563 or ERR171255.contigs.RAST.CDS.564. MetaNetX MNXR2744.
- ATP [cytosol] + Gly-Cys [extracellular space] + H2O [cytosol] -> ADP [cytosol] + Gly-Cys [cytosol] + H+ [cytosol] + phosphate [cytosol]. Gly-Cys ABC transporter, encoded by ERR171255.contigs.RAST.CDS.398 or ERR171255.contigs.RAST.CDS.396 or ERR171255.contigs.RAST.CDS.397 or (ERR171255.contigs.RAST.CDS.394 or ERR171255.contigs.RAST.CDS.411). MetaNetX MNXR29608.
- Glycerol [cytosol] <-> Glycerol [extracellular space]. Glycerol Transport via Channel, encoded by ERR171255.contigs.RAST.CDS.848 or ERR171255.contigs.RAST.CDS.1854. MetaNetX MNXR100343.
- ATP [cytosol] + Glycyl-L-glutamine [extracellular space] + H2O [cytosol] -> ADP [cytosol] + Glycyl-L-glutamine [cytosol] + H+ [cytosol] + phosphate [cytosol]. Glycyl-L-glutamine transport via ABC system, encoded by ERR171255.contigs.RAST.CDS.398 or ERR171255.contigs.RAST.CDS.396 or ERR171255.contigs.RAST.CDS.397 or (ERR171255.contigs.RAST.CDS.394 or ERR171255.contigs.RAST.CDS.411). MetaNetX MNXR66739.
- ATP [cytosol] + Glycyl-L-glutamate [extracellular space] + H2O [cytosol] -> ADP [cytosol] + Glycyl-L-glutamate [cytosol] + H+ [cytosol] + phosphate [cytosol]. Glycyl-L-glutamate transport via ABC system, encoded by ERR171255.contigs.RAST.CDS.398 or ERR171255.contigs.RAST.CDS.396 or ERR171255.contigs.RAST.CDS.397 or (ERR171255.contigs.RAST.CDS.394 or ERR171255.contigs.RAST.CDS.411). MetaNetX MNXR66729.
- Glycylleucine [extracellular space] + H+ [extracellular space] -> Glycylleucine [cytosol] + H+ [cytosol]. Transport of Glycylleucine by the Apical Pept1 Amino Acid Transporters, encoded by ERR171255.contigs.RAST.CDS.398 or ERR171255.contigs.RAST.CDS.396 or ERR171255.contigs.RAST.CDS.397 or (ERR171255.contigs.RAST.CDS.411 or ERR171255.contigs.RAST.CDS.394). MetaNetX MNXR100350.
- ATP [cytosol] + Glycyl-L-methionine [extracellular space] + H2O [cytosol] -> ADP [cytosol] + Glycyl-L-methionine [cytosol] + H+ [cytosol] + phosphate [cytosol]. Glycyl-L-methionine transport via ABC system, encoded by ERR171255.contigs.RAST.CDS.398 or ERR171255.contigs.RAST.CDS.396 or ERR171255.contigs.RAST.CDS.397 or (ERR171255.contigs.RAST.CDS.394 or ERR171255.contigs.RAST.CDS.411). MetaNetX MNXR66730.
- ATP [cytosol] + Glycylphenylalanine [extracellular space] + H2O [cytosol] -> ADP [cytosol] + Glycylphenylalanine [cytosol] + H+ [cytosol] + phosphate [cytosol]. Glycyl-L-phenylalanine transport via ABC system, encoded by ERR171255.contigs.RAST.CDS.398 or ERR171255.contigs.RAST.CDS.396 or ERR171255.contigs.RAST.CDS.397 or (ERR171255.contigs.RAST.CDS.394 or ERR171255.contigs.RAST.CDS.411). MetaNetX MNXR29610.
- ATP [cytosol] + Glycylproline [extracellular space] + H2O [cytosol] -> ADP [cytosol] + Glycylproline [cytosol] + H+ [cytosol] + phosphate [cytosol]. Glycyl-L-proline transport via ABC system, encoded by ERR171255.contigs.RAST.CDS.398 or ERR171255.contigs.RAST.CDS.396 or ERR171255.contigs.RAST.CDS.397 or (ERR171255.contigs.RAST.CDS.411 or ERR171255.contigs.RAST.CDS.394). MetaNetX MNXR27780.
- ATP [cytosol] + Glycyl-L-tyrosine [extracellular space] + H2O [cytosol] -> ADP [cytosol] + Glycyl-L-tyrosine [cytosol] + H+ [cytosol] + phosphate [cytosol]. Glycyl-L-tyrosine transport via ABC system, encoded by ERR171255.contigs.RAST.CDS.398 or ERR171255.contigs.RAST.CDS.396 or ERR171255.contigs.RAST.CDS.397 or (ERR171255.contigs.RAST.CDS.411 or ERR171255.contigs.RAST.CDS.394). MetaNetX MNXR29611.
- H2O [extracellular space] <-> H2O [cytosol]. H2O Transport via Diffusion, no gene assigned. MetaNetX MNXR98641.
- Hydrogen [cytosol] <-> Hydrogen [extracellular space]. hydrogen transport, no gene assigned. MetaNetX MNXR69200.
- ATP [cytosol] + H2O [cytosol] + Protoheme [extracellular space] -> ADP [cytosol] + H+ [cytosol] + Protoheme [cytosol] + phosphate [cytosol]. Heme transport via ABC system (EC 3.6.3.41), no gene assigned. MetaNetX MNXR76153.
- H+ [extracellular space] + L-histidine [extracellular space] <-> H+ [cytosol] + L-histidine [cytosol]. L-histidine reversible transport via proton symport, no gene assigned. MetaNetX MNXR2972.
- Hypoxanthine [extracellular space] <-> Hypoxanthine [cytosol]. Hypoxanthine Transport, encoded by ERR171255.contigs.RAST.CDS.2580 or ERR171255.contigs.RAST.CDS.2758. MetaNetX MNXR100749.
- H+ [extracellular space] + L-isoleucine [extracellular space] <-> H+ [cytosol] + L-isoleucine [cytosol]. L-isoleucine reversible transport via proton symport, encoded by ERR171255.contigs.RAST.CDS.1186 or ERR171255.contigs.RAST.CDS.1248 or ERR171255.contigs.RAST.CDS.433. MetaNetX MNXR3095.
- H+ [extracellular space] + L-leucine [extracellular space] <-> H+ [cytosol] + L-leucine [cytosol]. L-leucine reversible transport via proton symport, encoded by ERR171255.contigs.RAST.CDS.1186 or ERR171255.contigs.RAST.CDS.1248 or ERR171255.contigs.RAST.CDS.433. MetaNetX MNXR3223.
- H+ [extracellular space] + L-lactate [extracellular space] <-> H+ [cytosol] + L-lactate [cytosol]. L-Lactate Reversible Transport via Proton Symport, encoded by ERR171255.contigs.RAST.CDS.1335. MetaNetX MNXR101277.
- ATP [cytosol] + H2O [cytosol] + Maltohexaose [extracellular space] -> ADP [cytosol] + H+ [cytosol] + Maltohexaose [cytosol] + phosphate [cytosol]. maltohexaose transport via ABC system, encoded by ERR171255.contigs.RAST.CDS.984 or ERR171255.contigs.RAST.CDS.983 or ERR171255.contigs.RAST.CDS.985. MetaNetX MNXR55687.
- ATP [cytosol] + H2O [cytosol] + maltotriose [extracellular space] -> ADP [cytosol] + H+ [cytosol] + maltotriose [cytosol] + phosphate [cytosol]. Maltotriose transport via ABC system (EC 3.6.3), encoded by ERR171255.contigs.RAST.CDS.985 and ERR171255.contigs.RAST.CDS.983 and ERR171255.contigs.RAST.CDS.984 and unknown gene. MetaNetX MNXR55689.
- ATP [cytosol] + H2O [cytosol] + Maltose [extracellular space] -> ADP [cytosol] + H+ [cytosol] + Maltose [cytosol] + phosphate [cytosol]. maltose transport via ABC system (EC 3.6.3.19), encoded by (ERR171255.contigs.RAST.CDS.1723 and (ERR171255.contigs.RAST.CDS.1722 or ERR171255.contigs.RAST.CDS.2253) and (ERR171255.contigs.RAST.CDS.1967 or ERR171255.contigs.RAST.CDS.1964 or ERR171255.contigs.RAST.CDS.1721 or ERR171255.contigs.RAST.CDS.2257 or ERR171255.contigs.RAST.CDS.1498 or ERR171255.contigs.RAST.CDS.1963 or ERR171255.contigs.RAST.CDS.1760)) or (ERR171255.contigs.RAST.CDS.987 or ERR171255.contigs.RAST.CDS.1724) or (ERR171255.contigs.RAST.CDS.984 and ERR171255.contigs.RAST.CDS.983 and ERR171255.contigs.RAST.CDS.985). MetaNetX MNXR3403.
- Maltose [extracellular space] + Phosphoenolpyruvate [cytosol] -> Maltose 6-phosphate [cytosol] + Pyruvate [cytosol]. maltose transport via PEP:Pyr PTS, encoded by ERR171255.contigs.RAST.CDS.1232 and ERR171255.contigs.RAST.CDS.999 and unknown gene and ERR171255.contigs.RAST.CDS.1232. MetaNetX MNXR3404.
- D-Mannose [extracellular space] + Phosphoenolpyruvate [cytosol] -> D-Mannose 6-phosphate [cytosol] + Pyruvate [cytosol]. D-mannose transport via PEP:Pyr PTS, encoded by (ERR171255.contigs.RAST.CDS.718 or ERR171255.contigs.RAST.CDS.2872) or (ERR171255.contigs.RAST.CDS.999 and ERR171255.contigs.RAST.CDS.720 and ERR171255.contigs.RAST.CDS.720 and unknown gene and ERR171255.contigs.RAST.CDS.719). MetaNetX MNXR3429.
- H+ [extracellular space] + Melibiose [extracellular space] <-> H+ [cytosol] + Melibiose [cytosol]. Melibiose transport in via symport, reversible, encoded by ERR171255.contigs.RAST.CDS.2082 or ERR171255.contigs.RAST.CDS.780. MetaNetX MNXR3479.
- ATP [cytosol] + H2O [cytosol] + L-methionyl-L-alanine [extracellular space] -> ADP [cytosol] + H+ [cytosol] + L-methionyl-L-alanine [cytosol] + phosphate [cytosol]. L-methionyl-L-alanine transport via ABC system, encoded by ERR171255.contigs.RAST.CDS.398 or ERR171255.contigs.RAST.CDS.396 or ERR171255.contigs.RAST.CDS.397 or (ERR171255.contigs.RAST.CDS.411 or ERR171255.contigs.RAST.CDS.394). MetaNetX MNXR79907.
- H+ [extracellular space] + L-methionine [extracellular space] <-> H+ [cytosol] + L-methionine [cytosol]. L-methionine reversible transport via proton symport, no gene assigned.
- Menaquinone 7 [extracellular space] -> Menaquinone 7 [cytosol]. Menaquinone secretion (menaquinone 7), no gene assigned. MetaNetX MNXR80882.
- D-Mannitol [extracellular space] + Phosphoenolpyruvate [cytosol] -> D-Mannitol 1-phosphate [cytosol] + Pyruvate [cytosol]. mannitol transport via PEP:Pyr PTS, encoded by unknown genes and ERR171255.contigs.RAST.CDS.999 and unknown gene. MetaNetX MNXR38088.
- H+ [extracellular space] + Mn2+ [extracellular space] -> H+ [cytosol] + Mn2+ [cytosol]. manganese transport in via proton symport, no gene assigned. MetaNetX MNXR69476.
- Ammonium [extracellular space] <-> Ammonium [cytosol]. Transport of Ammonium ion (EC 3.2.1.18), no gene assigned. MetaNetX MNXR82602.
- NMN [extracellular space] -> NMN [cytosol]. NMN permease, encoded by ERR171255.contigs.RAST.CDS.1253. MetaNetX MNXR3830.
- H+ [extracellular space] + Nitrite [extracellular space] <-> H+ [cytosol] + Nitrite [cytosol]. nitrite transport in via proton symport, reversible, encoded by ERR171255.contigs.RAST.CDS.2146 or ERR171255.contigs.RAST.CDS.393. MetaNetX MNXR101984.
- H+ [extracellular space] + Nitrate [extracellular space] -> H+ [cytosol] + Nitrate [cytosol]. nitrate transport in via proton symport, encoded by ERR171255.contigs.RAST.CDS.393. MetaNetX MNXR3846.
- O2 [extracellular space] -> O2 [cytosol]. O2 transport in via diffusion, no gene assigned.
- H+ [extracellular space] + L-phenylalanine [extracellular space] <-> H+ [cytosol] + L-phenylalanine [cytosol]. L-phenylalanine reversible transport via proton symport, no gene assigned. MetaNetX MNXR29122.
- ATP [cytosol] + H2O [cytosol] + phosphate [extracellular space] -> ADP [cytosol] + H+ [cytosol] + 2 phosphate [cytosol]. phosphate transport via ABC system (EC 3.6.3.27), encoded by (ERR171255.contigs.RAST.CDS.1181 or ERR171255.contigs.RAST.CDS.1182) and ERR171255.contigs.RAST.CDS.1178 and ERR171255.contigs.RAST.CDS.1179 and ERR171255.contigs.RAST.CDS.1180. MetaNetX MNXR4293.
- H+ [extracellular space] + phosphate [extracellular space] -> H+ [cytosol] + phosphate [cytosol]. PIt6b irreversible, encoded by ERR171255.contigs.RAST.CDS.590.
- 3 Sodium [extracellular space] + phosphate [extracellular space] -> 3 Sodium [cytosol] + phosphate [cytosol]. PIt7ir, encoded by ERR171255.contigs.RAST.CDS.1009.
- Sodium [extracellular space] + (R)-Pantothenate [extracellular space] -> Sodium [cytosol] + (R)-Pantothenate [cytosol]. Pantothenate sodium symporter, no gene assigned. MetaNetX MNXR103054.
- H+ [cytosol] + Diphosphate [cytosol] -> H+ [extracellular space] + Diphosphate [extracellular space]. Diphosphate export via proton symport, encoded by ERR171255.contigs.RAST.CDS.590. MetaNetX MNXR29077.
- ATP [cytosol] + H2O [cytosol] + L-proline [extracellular space] -> ADP [cytosol] + H+ [cytosol] + phosphate [cytosol] + L-proline [cytosol]. L-proline transport via ABC system, encoded by ERR171255.contigs.RAST.CDS.563 or ERR171255.contigs.RAST.CDS.564. MetaNetX MNXR4453.
- ATP [cytosol] + H2O [cytosol] + Putrescine [extracellular space] -> ADP [cytosol] + H+ [cytosol] + phosphate [cytosol] + Putrescine [cytosol]. Putrescine-ABC transport (EC 3.6.3.31), encoded by ERR171255.contigs.RAST.CDS.2368 and (ERR171255.contigs.RAST.CDS.1509 or ERR171255.contigs.RAST.CDS.2365) and (ERR171255.contigs.RAST.CDS.1512 or ERR171255.contigs.RAST.CDS.2367) and unknown genes and (ERR171255.contigs.RAST.CDS.1511 or ERR171255.contigs.RAST.CDS.2366). MetaNetX MNXR29076.
- H+ [extracellular space] + Riboflavin [extracellular space] <-> H+ [cytosol] + Riboflavin [cytosol]. riboflavin transport in via proton symport reversible, encoded by ERR171255.contigs.RAST.CDS.2170. MetaNetX MNXR4624.
- Phosphoenolpyruvate [cytosol] + Salicin [extracellular space] -> Pyruvate [cytosol] + Salicin 6-phosphate [cytosol]. salicin transport via PEP:Pyr PTS, encoded by unknown genes and ERR171255.contigs.RAST.CDS.999. MetaNetX MNXR55898.
- Phosphoenolpyruvate [cytosol] + D-glucitol [extracellular space] -> Pyruvate [cytosol] + D-Sorbitol 6-phosphate [cytosol]. D sorbitol transport via PEPPyr PTS, encoded by unknown genes and ERR171255.contigs.RAST.CDS.999. MetaNetX MNXR4785.
- H+ [extracellular space] + L-serine [extracellular space] <-> H+ [cytosol] + L-serine [cytosol]. L-serine reversible transport via proton symport, no gene assigned. MetaNetX MNXR104352.
- ATP [cytosol] + H2O [cytosol] + Siroheme [extracellular space] -> ADP [cytosol] + H+ [cytosol] + phosphate [cytosol] + Siroheme [cytosol]. Siroheme transport via ABC system, no gene assigned.
- H+ [extracellular space] + sulfate [extracellular space] <-> H+ [cytosol] + sulfate [cytosol]. sulfate transport in via proton symport, encoded by ERR171255.contigs.RAST.CDS.2855. MetaNetX MNXR4870.
- ATP [cytosol] + H2O [cytosol] + Spermidine [extracellular space] -> ADP [cytosol] + H+ [cytosol] + phosphate [cytosol] + Spermidine [cytosol]. spermidine transport via ABC system (EC 3.6.3.31), encoded by (ERR171255.contigs.RAST.CDS.2365 or ERR171255.contigs.RAST.CDS.1509) and ERR171255.contigs.RAST.CDS.2368 and (ERR171255.contigs.RAST.CDS.2367 or ERR171255.contigs.RAST.CDS.1512) and unknown gene and (ERR171255.contigs.RAST.CDS.1511 or ERR171255.contigs.RAST.CDS.2366) and unknown genes. MetaNetX MNXR29075.
- H+ [extracellular space] + Succinate [extracellular space] <-> H+ [cytosol] + Succinate [cytosol]. succinate transport via proton symport, no gene assigned. MetaNetX MNXR4949.
- Phosphoenolpyruvate [cytosol] + Sucrose [extracellular space] -> Pyruvate [cytosol] + Sucrose 6-phosphate [cytosol]. sucrose transport via PEP:Pyr PTS (EC 2.7.1.69), encoded by ERR171255.contigs.RAST.CDS.2800 and unknown gene and ERR171255.contigs.RAST.CDS.2800 and ERR171255.contigs.RAST.CDS.999. MetaNetX MNXR4963.
- H+ [extracellular space] + Thymidine [extracellular space] <-> H+ [cytosol] + Thymidine [cytosol]. Thymidine Transport in via Proton Symport Reversible, no gene assigned. MetaNetX MNXR5042.
- H+ [cytosol] + Thiamin [extracellular space] <-> H+ [extracellular space] + Thiamin [cytosol]. Thiamine Transport in via Proton Antiport, no gene assigned. MetaNetX MNXR104829.
- H+ [extracellular space] + L-threonine [extracellular space] <-> H+ [cytosol] + L-threonine [cytosol]. L-threonine reversible transport via proton symport, no gene assigned. MetaNetX MNXR5067.
- Phosphoenolpyruvate [cytosol] + Trehalose [extracellular space] -> Pyruvate [cytosol] + alpha,alpha-Trehalose 6-phosphate [cytosol]. trehalose transport via PEP:Pyr PTS (EC 2.7.1.69), encoded by unknown gene and ERR171255.contigs.RAST.CDS.567 and ERR171255.contigs.RAST.CDS.999 and ERR171255.contigs.RAST.CDS.567. MetaNetX MNXR5126.
- H+ [extracellular space] + L-tryptophan [extracellular space] <-> H+ [cytosol] + L-tryptophan [cytosol]. L-tryptophan reversible transport via proton symport, encoded by ERR171255.contigs.RAST.CDS.1545. MetaNetX MNXR5145.
- H+ [extracellular space] + L-tyrosine [extracellular space] <-> H+ [cytosol] + L-tyrosine [cytosol]. L-tyrosine reversible transport via proton symport, no gene assigned. MetaNetX MNXR5180.
- H+ [extracellular space] + uracil [extracellular space] <-> H+ [cytosol] + uracil [cytosol]. uracil transport in via proton symport reversible, encoded by ERR171255.contigs.RAST.CDS.2830 or ERR171255.contigs.RAST.CDS.1456. MetaNetX MNXR5294.
- H+ [extracellular space] + L-valine [extracellular space] <-> H+ [cytosol] + L-valine [cytosol]. L-valine reversible transport via proton symport, encoded by ERR171255.contigs.RAST.CDS.1186 or ERR171255.contigs.RAST.CDS.433 or ERR171255.contigs.RAST.CDS.1248. MetaNetX MNXR5323.
- ATP [cytosol] + H2O [cytosol] + Zinc [extracellular space] -> ADP [cytosol] + H+ [cytosol] + phosphate [cytosol] + Zinc [cytosol]. zinc transport via ABC system (EC 3.6.3.5), encoded by unknown gene and ERR171255.contigs.RAST.CDS.2876 and ERR171255.contigs.RAST.CDS.2877. MetaNetX MNXR5385.
- Chloride [extracellular space] <-> Chloride [cytosol]. Major Facilitator(MFS) TCDB:2.A.1.14.6, no gene assigned. MetaNetX MNXR1218.
- ATP [cytosol] + Cu2+ [extracellular space] + H2O [cytosol] -> ADP [cytosol] + Cu2+ [cytosol] + H+ [cytosol] + phosphate [cytosol]. Copper transport via ABC system (EC 3.6.3.4), encoded by ERR171255.contigs.RAST.CDS.561. MetaNetX MNXR19990.
- ATP [cytosol] + Cu2+ [cytosol] + H2O [cytosol] -> ADP [cytosol] + Cu2+ [extracellular space] + H+ [cytosol] + phosphate [cytosol]. Copper export via ATPase (EC 3.6.3, 3.6.3.4), encoded by ERR171255.contigs.RAST.CDS.561. MetaNetX MNXR19990.
- ATP [cytosol] + H2O [cytosol] + potassium [extracellular space] -> ADP [cytosol] + H+ [extracellular space] + potassium [cytosol] + phosphate [cytosol]. H+/K+ Gastric/Non-Gastric P-ATPase And ABC ATPase (EC 3.6.3.10, 3.6.3.12), encoded by ERR171255.contigs.RAST.CDS.1893 or ERR171255.contigs.RAST.CDS.1892 or ERR171255.contigs.RAST.CDS.1894. MetaNetX MNXR100657.
- potassium [extracellular space] <-> potassium [cytosol]. potassium transport via uniport reversible (facilitated diffusion), no gene assigned. MetaNetX MNXR3189.
- H+ [extracellular space] + potassium [cytosol] -> H+ [cytosol] + potassium [extracellular space]. potassium proton antiporter irreversible, encoded by ERR171255.contigs.RAST.CDS.2444 or ERR171255.contigs.RAST.CDS.2445.
- ATP [cytosol] + H2O [cytosol] + magnesium [extracellular space] -> ADP [cytosol] + H+ [cytosol] + magnesium [cytosol] + phosphate [cytosol]. magnesium transport via ABC system (EC 3.6.3.2), no gene assigned. MetaNetX MNXR3513.
- magnesium [cytosol] <-> magnesium [extracellular space]. magnesium transport in/out via permease (no H+), encoded by ERR171255.contigs.RAST.CDS.1943 or ERR171255.contigs.RAST.CDS.271. MetaNetX MNXR3516.
- ATP [cytosol] + H2O [cytosol] + D-ribose [cytosol] -> ADP [cytosol] + H+ [cytosol] + phosphate [cytosol] + D-ribose [extracellular space]. D-ribose transport out via ABC system, encoded by ERR171255.contigs.RAST.CDS.2705 and ERR171255.contigs.RAST.CDS.2704 and ERR171255.contigs.RAST.CDS.2706 and ERR171255.contigs.RAST.CDS.2703. MetaNetX MNXR69860.
- ATP [cytosol] + H2O [cytosol] + D-ribose [extracellular space] -> ADP [cytosol] + H+ [cytosol] + phosphate [cytosol] + D-ribose [cytosol]. D-ribose transport via ABC system (EC 3.6.3.17), encoded by ERR171255.contigs.RAST.CDS.2705 and ERR171255.contigs.RAST.CDS.2704 and ERR171255.contigs.RAST.CDS.2706 and ERR171255.contigs.RAST.CDS.2703. MetaNetX MNXR69860.

Genes: ERR171255.contigs.RAST.CDS.1754, ERR171255.contigs.RAST.CDS.3, ERR171255.contigs.RAST.CDS.999, ERR171255.contigs.RAST.CDS.1458, ERR171255.contigs.RAST.CDS.1981, ERR171255.contigs.RAST.CDS.745, ERR171255.contigs.RAST.CDS.1979, ERR171255.contigs.RAST.CDS.1460, ERR171255.contigs.RAST.CDS.1980, ERR171255.contigs.RAST.CDS.1459, ERR171255.contigs.RAST.CDS.398, ERR171255.contigs.RAST.CDS.396, ERR171255.contigs.RAST.CDS.397, ERR171255.contigs.RAST.CDS.411, ERR171255.contigs.RAST.CDS.394, ERR171255.contigs.RAST.CDS.2372, ERR171255.contigs.RAST.CDS.1723, ERR171255.contigs.RAST.CDS.1722, ERR171255.contigs.RAST.CDS.2253, ERR171255.contigs.RAST.CDS.1964, ERR171255.contigs.RAST.CDS.1967, ERR171255.contigs.RAST.CDS.1721, ERR171255.contigs.RAST.CDS.1760, ERR171255.contigs.RAST.CDS.2257, ERR171255.contigs.RAST.CDS.1963, ERR171255.contigs.RAST.CDS.1498, ERR171255.contigs.RAST.CDS.987, ERR171255.contigs.RAST.CDS.1724, ERR171255.contigs.RAST.CDS.1056, ERR171255.contigs.RAST.CDS.776, ERR171255.contigs.RAST.CDS.2789, ERR171255.contigs.RAST.CDS.106, ERR171255.contigs.RAST.CDS.2768, ERR171255.contigs.RAST.CDS.2957, ERR171255.contigs.RAST.CDS.824, ERR171255.contigs.RAST.CDS.258, ERR171255.contigs.RAST.CDS.1943, ERR171255.contigs.RAST.CDS.271, ERR171255.contigs.RAST.CDS.561, ERR171255.contigs.RAST.CDS.2703, ERR171255.contigs.RAST.CDS.2706, ERR171255.contigs.RAST.CDS.2705, ERR171255.contigs.RAST.CDS.2704, ERR171255.contigs.RAST.CDS.1638, ERR171255.contigs.RAST.CDS.1684, ERR171255.contigs.RAST.CDS.1808, ERR171255.contigs.RAST.CDS.2674, ERR171255.contigs.RAST.CDS.729, ERR171255.contigs.RAST.CDS.746, ERR171255.contigs.RAST.CDS.747, ERR171255.contigs.RAST.CDS.2146, ERR171255.contigs.RAST.CDS.591, ERR171255.contigs.RAST.CDS.1538, ERR171255.contigs.RAST.CDS.1271, ERR171255.contigs.RAST.CDS.1270, ERR171255.contigs.RAST.CDS.1269, ERR171255.contigs.RAST.CDS.1268, ERR171255.contigs.RAST.CDS.1590, ERR171255.contigs.RAST.CDS.1591, ERR171255.contigs.RAST.CDS.1589, ERR171255.contigs.RAST.CDS.4, ERR171255.contigs.RAST.CDS.2180, ERR171255.contigs.RAST.CDS.1232, ERR171255.contigs.RAST.CDS.2275, ERR171255.contigs.RAST.CDS.1548, ERR171255.contigs.RAST.CDS.563, ERR171255.contigs.RAST.CDS.564, ERR171255.contigs.RAST.CDS.848, ERR171255.contigs.RAST.CDS.1854, ERR171255.contigs.RAST.CDS.1893, ERR171255.contigs.RAST.CDS.1892, ERR171255.contigs.RAST.CDS.1894, ERR171255.contigs.RAST.CDS.2580, ERR171255.contigs.RAST.CDS.2758, ERR171255.contigs.RAST.CDS.1186, ERR171255.contigs.RAST.CDS.1248, ERR171255.contigs.RAST.CDS.433, ERR171255.contigs.RAST.CDS.2444, ERR171255.contigs.RAST.CDS.2445, ERR171255.contigs.RAST.CDS.1405, ERR171255.contigs.RAST.CDS.1335, ERR171255.contigs.RAST.CDS.984, ERR171255.contigs.RAST.CDS.983, ERR171255.contigs.RAST.CDS.985, ERR171255.contigs.RAST.CDS.718, ERR171255.contigs.RAST.CDS.2872, ERR171255.contigs.RAST.CDS.720, ERR171255.contigs.RAST.CDS.719, ERR171255.contigs.RAST.CDS.2082, ERR171255.contigs.RAST.CDS.780, ERR171255.contigs.RAST.CDS.1253, ERR171255.contigs.RAST.CDS.393, ERR171255.contigs.RAST.CDS.1181, ERR171255.contigs.RAST.CDS.1182, ERR171255.contigs.RAST.CDS.1178, ERR171255.contigs.RAST.CDS.1179, ERR171255.contigs.RAST.CDS.1180, ERR171255.contigs.RAST.CDS.590, ERR171255.contigs.RAST.CDS.1009, ERR171255.contigs.RAST.CDS.2368, ERR171255.contigs.RAST.CDS.1509, ERR171255.contigs.RAST.CDS.2365, ERR171255.contigs.RAST.CDS.1512, ERR171255.contigs.RAST.CDS.2367, ERR171255.contigs.RAST.CDS.1511, ERR171255.contigs.RAST.CDS.2366, ERR171255.contigs.RAST.CDS.2170, ERR171255.contigs.RAST.CDS.2855, ERR171255.contigs.RAST.CDS.2800, ERR171255.contigs.RAST.CDS.567, ERR171255.contigs.RAST.CDS.1545, ERR171255.contigs.RAST.CDS.2830, ERR171255.contigs.RAST.CDS.1456, ERR171255.contigs.RAST.CDS.2876, ERR171255.contigs.RAST.CDS.2877, ERR171255.contigs.RAST.CDS.2097, ERR171255.contigs.RAST.CDS.1264, ERR171255.contigs.RAST.CDS.2064, ERR171255.contigs.RAST.CDS.1923